Ubiquinone and other terpenoid-quinone biosynthesis in Bifidobacterium animalis subsp. lactis (strain Bl-04 / DGCC2908 / RB 4825 / SD5219)
Subsystem of Path2Models BMID000000141328, a genome-scale metabolic model of Bifidobacterium animalis subsp. lactis (strain Bl-04 / DGCC2908 / RB 4825 / SD5219). It holds 5 reactions and 4 genes.
The model assigns no subsystems; reactions are grouped by the KEGG pathway of their KEGG reaction, so a group may be only a fragment of its pathway. Arrows are two-way because the pipeline did not curate directions.

1. 2-polyprenylphenol,NADPH:oxygen oxidoreductase (6-hydroxylating)
   H2O + NADP(+) + 2-Polyprenyl-6-hydroxyphenol ⇌ H(+) + dioxygen + 2-Polyprenylphenol + NADPH  (intracellular)
   Genes: Balac_0198

2. R04987, EC 1.14.13.-
   3-(all-trans-octaprenyl)benzene-1,2-diol + H2O + NADP(+) ⇌ H(+) + 2-octaprenylphenol + dioxygen + NADPH  (intracellular)
   Genes: Balac_0198

3. all-trans-polyprenyl diphosphate:1,4-dihydroxy-2-naphthoate polyprenyltransferase, EC 2.5.1.74
   1,4-dihydroxy-2-naphthoate + all-trans-Octaprenyl diphosphate ⇌ diphosphate(3-) + CO(2) + 2-Demethylmenaquinone  (intracellular)
   Genes: Balac_0445

4. R06858, EC 2.5.1.-
   1,4-dihydroxy-2-naphthoate + Phytyl diphosphate ⇌ diphosphate(3-) + CO(2) + demethylphylloquinone  (intracellular)
   Genes: Balac_0445

5. L-tyrosine:2-oxoglutarate aminotransferase, EC 2.6.1.1, 2.6.1.5, 2.6.1.57, 2.6.1.9
   2-oxoglutarate + L-tyrosine zwitterion ⇌ 3-(4-hydroxyphenyl)pyruvate + L-glutamate  (intracellular)
   Genes: Balac_0255 or Balac_1224